SRR9206332.asm1 (Gibbons-Lab/2021_microbiome_course_data): Glycine, serine and threonine metabolism
Organism: an organism or community that the file does not name
7 reactions and 9 genes.
The model file names no subsystems; reactions are grouped by the subsystem or pathway that their identifiers have in BiGG, VMH, KEGG or MetaCyc, so a group may be only a fragment of its pathway.

- Choline + Nicotinamide adenine dinucleotide phosphate => Betaine aldehyde + H+ + Nicotinamide adenine dinucleotide phosphate - reduced in the cytosol. CHOLD3, encoded by k141_3_87 or k141_50_23.
- Betaine aldehyde + H2O + Nicotinamide adenine dinucleotide => Glycine betaine + 2 H+ + Nicotinamide adenine dinucleotide - reduced in the cytosol. Betaine-aldehyde dehydrogenase (EC 1.2.1.8), no gene assigned.
- Glycine + H+ + Lipoylprotein S2X => S Aminomethyldihydrolipoylprotein CH6NS2X + CO2 in the cytosol. Glycine-cleavage complex (EC 1.4.4.2), encoded by k141_14_196 or (k141_14_196 and k141_14_257) or (k141_14_196 and k141_3_208) or (k141_14_196 and k141_14_257 and k141_61_81).
- 2-Oxobutanoate + Coenzyme A + Nicotinamide adenine dinucleotide => CO2 + Nicotinamide adenine dinucleotide - reduced + Propanoyl-CoA in the cytosol. 2-Oxobutanoate dehydrogenase, cytosolic, encoded by k141_31_1 or k141_61_81.
- L-Serine => 2-aminoprop-2-enoate + H2O + H+ in the cytosol. SERDA, encoded by k141_3_159.
- 2-aminoprop-2-enoate + H2O + H+ => Ammonium + Pyruvate in the cytosol. APDH, no gene assigned.
- L-Serine <=> D-Serine in the cytosol. Serine racemase (EC 5.1.1.10, 5.1.1.18), encoded by k141_70_41.